One subsystem of Baa15703 (hariszaf/metabolic_toy_model), a genome-scale metabolic model of Bifidobacterium adolescentis ATCC 15703: 8 reactions and 7 genes.
The model file names no subsystems; reactions are grouped by the subsystem or pathway that their identifiers have in BiGG, VMH, KEGG or MetaCyc, so a group may be only a fragment of its pathway.

reaction | equation | compartment | EC | gene rule | PMID
Xylitol:NAD+ 2-oxidoreductase (D-xylulose-forming) | NAD + Xylitol ⇌ NADH + H+ + D-Lyxulose | cytosol | 1.1.1.9 | ENSB:jhL4MxRFjX7Z40a | -
ATP:D-xylulose 5-phosphotransferase | ATP + D-Lyxulose → ADP + H+ + D-Xylulose5-phosphate | cytosol | 2.7.1.17 | ENSB:-YfmChgrN9QlnY2 | -
L-ribulose-5-phosphate 4-epimerase | L-ribulose-5-phosphate ⇌ D-Xylulose5-phosphate | cytosol | 5.1.3.4 | ENSB:WZtACPAQuAi43CJ | -
D-xylose aldose-ketose-isomerase | Xylose ⇌ D-Lyxulose | cytosol | 5.3.1.5 | ENSB:FDxQN6fb4Z-6pFx | -
ATP:D-ribulose 5-phosphotransferase | ATP + D-Ribulose → ADP + H+ + D-Ribulose5-phosphate | cytosol | 2.7.1.16, 2.7.1.47 | ENSB:LYYRD3whbSMi1O_ | -
L-Arabinose aldose-ketose-isomerase | L-Arabinose ⇌ L-Ribulose | cytosol | 5.3.1.4 | ENSB:pHPL6YGfPC4ZZYR | -
ATP:L-ribulose 5-phosphotransferase | ATP + L-Ribulose → ADP + H+ + L-ribulose-5-phosphate | cytosol | 2.7.1.16 | ENSB:LYYRD3whbSMi1O_ | -
UTP:alpha-D-glucose-1-phosphate uridylyltransferase | UTP + Glucose-1-phosphate → PPi + UDP-glucose | cytosol | 2.7.7.9 | ENSB:AhhI1LZPjmgN9Fa | -

Subsystem: Pentose and glucuronate interconversions